Pathway: Arginine biosynthesis - Pseudoalteromonas maricaloris SCSIO 43202
KEGG pathway pfli00220
Organism: Pseudoalteromonas maricaloris SCSIO 43202 (Prokaryotes > Bacteria > other Gammaproteobacteria > Pseudoalteromonas)
Projected from a reference pathway through KEGG orthologs, so not all of it need apply to this organism.
Class: Metabolism > Amino acid metabolism

## Ornithine biosynthesis, glutamate => ornithine (module M00028, complete in this genome)
Step 1: L-Glutamate => N-Acetyl-L-glutamate. Acetyl-CoA + L-Glutamate <=> CoA + N-Acetyl-L-glutamate (R00259, EC 2.3.1.1). Catalysed by argininosuccinate lyase / amino-acid N-acetyltransferase: CTT31_15895.
Step 2: N-Acetyl-L-glutamate => N-Acetyl-L-glutamate 5-phosphate. ATP + N-Acetyl-L-glutamate <=> ADP + N-Acetyl-L-glutamate 5-phosphate (R02649, EC 2.7.2.8). Catalysed by acetylglutamate kinase: argB (CTT31_15910).
Step 3: N-Acetyl-L-glutamate 5-phosphate => N-Acetyl-L-glutamate 5-semialdehyde. N-Acetyl-L-glutamate 5-semialdehyde + Orthophosphate + NADP+ <=> N-Acetyl-L-glutamate 5-phosphate + NADPH + H+ (R03443, EC 1.2.1.38). Catalysed by N-acetyl-gamma-glutamyl-phosphate reductase: CTT31_15915.
Step 4: N-Acetyl-L-glutamate 5-semialdehyde => N-Acetylornithine. N-Acetylornithine + 2-Oxoglutarate <=> N-Acetyl-L-glutamate 5-semialdehyde + L-Glutamate (R02283, EC 2.6.1.11). Catalysed by acetylornithine/N-succinyldiaminopimelate aminotransferase: CTT31_01885, CTT31_20435.
Step 5: N-Acetylornithine => L-Ornithine. N-Acetylornithine + H2O <=> Acetate + L-Ornithine (R00669, EC 3.5.1.16). Catalysed by acetylornithine deacetylase: CTT31_15920.

## Arginine biosynthesis, ornithine => arginine (module M00844, complete in this genome)
Step 1: Carbamoyl phosphate + L-Ornithine => L-Citrulline. Carbamoyl phosphate + L-Ornithine <=> Orthophosphate + L-Citrulline (R01398, EC 2.1.3.3). Catalysed by ornithine carbamoyltransferase: CTT31_15905.
Step 2: L-Citrulline + L-Aspartate => N-(L-Arginino)succinate. ATP + L-Citrulline + L-Aspartate <=> AMP + Diphosphate + N-(L-Arginino)succinate (R01954, EC 6.3.4.5). Catalysed by argininosuccinate synthase: CTT31_15900.
Step 3: N-(L-Arginino)succinate => L-Arginine + Fumarate. N-(L-Arginino)succinate <=> Fumarate + L-Arginine (R01086, EC 4.3.2.1). Catalysed by argininosuccinate lyase / amino-acid N-acetyltransferase: CTT31_15895.

## Ornithine-ammonia cycle (module M00978, partly present)
Step 1: Ammonia => L-Glutamine. ATP + L-Glutamate + Ammonia <=> ADP + Orthophosphate + L-Glutamine (R00253, EC 6.3.1.2). Catalysed by glutamine synthetase: glnA (CTT31_00860).
Step 2: L-Glutamine => Carbamoyl phosphate. 2 ATP + L-Glutamine + HCO3- + H2O <=> 2 ADP + Orthophosphate + L-Glutamate + Carbamoyl phosphate (R00575, EC 6.3.5.5). Catalysed by carbamoyl-phosphate synthase large subunit: carB (CTT31_07050); carbamoyl-phosphate synthase small subunit: CTT31_07045.
Step 3: Carbamoyl phosphate => L-Citrulline. Reaction R01398 (CTT31_15905), as in step 1 of module M00844.
Step 4: L-Citrulline => N-(L-Arginino)succinate. Reaction R01954 (CTT31_15900), as in step 2 of module M00844.
Step 5: N-(L-Arginino)succinate => L-Arginine. Reaction R01086 (CTT31_15895), as in step 3 of module M00844.
Step 6: L-Arginine => CO2 + Ammonia. Reaction R13308. No gene is listed for this step.

## Further reactions
N-Acetyl-L-citrulline => L-Citrulline. N-Acetyl-L-citrulline + H2O <=> Acetate + L-Citrulline (R09107, EC 3.5.1.16). Catalysed by acetylornithine deacetylase: CTT31_15920.
L-Glutamate <=> Ammonia. L-Glutamate + NAD+ + H2O <=> 2-Oxoglutarate + Ammonia + NADH + H+ (R00243, EC 1.4.1.2). Catalysed by glutamate dehydrogenase: CTT31_08155.
L-Glutamate <=> Ammonia. L-Glutamate + NADP+ + H2O <=> 2-Oxoglutarate + Ammonia + NADPH + H+ (R00248, EC 1.4.1.4). Catalysed by glutamate dehydrogenase (NADP+): CTT31_06695.
L-Glutamine => Ammonia. L-Glutamine + H2O <=> L-Glutamate + Ammonia (R00256, EC 3.5.1.2, 6.3.5.5). Catalysed by glutaminase: CTT31_14815; carbamoyl-phosphate synthase large subunit: carB; carbamoyl-phosphate synthase small subunit: CTT31_07045.
2-Oxoglutarate => L-Glutamate. L-Alanine + 2-Oxoglutarate <=> Pyruvate + L-Glutamate (R00258, EC 2.6.1.2). Catalysed by alanine-synthesizing transaminase: CTT31_07900.
2-Oxoglutarate => L-Glutamate. L-Aspartate + 2-Oxoglutarate <=> Oxaloacetate + L-Glutamate (R00355, EC 2.6.1.1). Catalysed by aspartate aminotransferase: CTT31_23555; aspartate aminotransferase: CTT31_12065.

## Modules complete in this genome
Ornithine biosynthesis, glutamate => ornithine (M00028)
Arginine biosynthesis, ornithine => arginine (M00844)
